workspace (SysBioChalmers/LiverCellMetabolismSimulation), a genome-scale metabolic model of Homo sapiens: subsystems with one or two reactions

Nitrogen metabolism
- CO2 + H2O <=> carbonate in the compartment s. HMR_5407 (EC 4.2.1.1), encoded by CA12 or CA2 or CA9 or CA14 or CA6 or CA1 or NAE1 or CA3 or CA4 or CA7 or CA5B or CA5A or CA8 or CA13.

Fatty acid desaturation (odd-chain)
- H+ + heptadecanoyl-CoA + NADPH + O2 => (10Z)-heptadecenoyl-CoA + 2 H2O + NADP+ in the cytosol. Stearoyl Coenzyme A 9-Desaturase (EC 1.14.19.1), encoded by SCD or SCD5.
- H+ + heptadecanoyl-CoA + NADPH + O2 => 9-heptadecenoyl-CoA + 2 H2O + NADP+ in the cytosol. Stearoyl Coenzyme A 9-Desaturase (EC 1.14.19.1), encoded by SCD or SCD5.

Beta oxidation of odd-chain fatty acids (peroxisomal)
- 10 CoA + 10 H2O + 10 NAD+ + 10 O2 + tricosanoyl-CoA => 10 acetyl-CoA + 10 H+ + 10 H2O2 + 10 NADH + propanoyl-CoA in the compartment p. HMR 3056, no gene assigned.

Transport, Golgi to extracellular
- G00032 [Golgi apparatus] => G00032 [compartment s]. HMR 7182, no gene assigned.
- G00022 [Golgi apparatus] => G00022 [compartment s]. HMR 7330, no gene assigned.

Transport, Golgi to lysosome
- [protein]-L-serine [Golgi apparatus] <=> [protein]-L-serine [compartment l]. HMR 7432, no gene assigned.